One subsystem of SRR9221974.asm1 (Gibbons-Lab/2021_microbiome_course_data), a genome-scale metabolic model of an organism or community that the file does not name: 11 reactions and 10 genes.
The model file names no subsystems; reactions are grouped by the subsystem or pathway that their identifiers have in BiGG, VMH, KEGG or MetaCyc, so a group may be only a fragment of its pathway.

- Acetaldehyde + Acetyl-CoA + H+ + NADH <=> S-acetoin + CoA + NAD+ in the cytosol. AAAN, no gene assigned.
- Butanol + NADP+ => Butanal + H+ + NADPH in the cytosol. Alcohol dehydrogenase (butanol) NADP depnedent (EC 1.1.1.-, 1.1.1.1, 1.1.1.188, 1.1.1.2, 1.1.1.21), encoded by k79_45_14.
- Butanal + H+ + NADH <=> 1-Butanol + NAD+ in the cytosol. Butanol synthase (EC 1.1.1.-), encoded by k79_103_3 or k79_123_69 or k79_34_17 or k79_45_14 or k79_54_17 or k79_83_32.
- Butanal + H+ + NADPH => 1-Butanol + NADP+ in the cytosol. Butanol synthase (NADPH) (EC 1.1.1.-, 1.1.1.1, 1.1.1.188, 1.1.1.2, 1.1.1.21), encoded by k79_129_67 or k79_83_32.
- Butanoyl-CoA + H+ + NADPH => Butanal + CoA + NADP+ in the cytosol. BNOCA, encoded by k79_83_32.
- Butanoyl-CoA + H+ + NADH => Butanal + CoA + NAD+ in the cytosol. Butyryl-coA reductase (NADH) (EC 1.2.1.10, 1.2.1.57, 1.2.1.87), encoded by k79_83_32.
- CO2 + H2O <=> H+ + Bicarbonate in the cytosol. HCO3 equilibration reaction (EC 4.2.1.1), encoded by k79_47_22 (can also be spontaneous).
- Butanoyl-CoA + Phosphate <=> Butanoyl phosphate + CoA in the cytosol. Phosphate butyryltransferase (EC 2.3.1.19), encoded by k79_47_48.
- Diacetyl + NADH + H+ => R Acetoin + NAD+ in the cytosol. ACTD_1, encoded by k79_35_226.
- R Acetoin + NADP+ => Diacetyl + H+ + NADPH in the cytosol. Acetoin dehydrogenase, no gene assigned.
- Diacetyl + NADH + H+ => S-acetoin + NAD+ in the cytosol. SAOR, encoded by k79_35_226.

Genes: k79_35_226, k79_45_14, k79_83_32, k79_103_3, k79_123_69, k79_34_17, k79_54_17, k79_129_67, k79_47_22, k79_47_48

Subsystem: Butanoate metabolism